Pathway: DNA replication - Mycoplasmoides gallisepticum R(high)
KEGG pathway mgh03030
Organism: Mycoplasmoides gallisepticum R(high) (Prokaryotes > Bacteria > Mycoplasmatota > Mycoplasmoides)
Genes are placed on KEGG's reference pathway by orthology. The organism may not use every step.
Class: Genetic Information Processing > Replication and repair

Genes
  lig (MGAH_0569): DNA ligase [K01972; EC 6.5.1.2]
  dnaB (MGAH_0419): Replicative DNA helicase [K02314; EC 5.6.2.3]
  dnaG (MGAH_0013): DNA primase [K02316; EC 2.7.7.101]
  dnaE (MGAH_1048): DNA polymerase III alpha subunit [K02337; EC 2.7.7.7]
  dnaN (MGAH_0618): DNA polymerase III beta subunit DnaN [K02338; EC 2.7.7.7]
  MGAH_0336: putative DNA polymerase III delta subunit [K02340; EC 2.7.7.7]
  holB (MGAH_0605): DNA polymerase III subunit delta' [K02341; EC 2.7.7.7]
  dnaX (MGAH_0401): DNA polymerase III subunits gamma and tau [K02343; EC 2.7.7.7]
  ssb (MGAH_0422): single-strand DNA-binding protein [K03111]
  rnhC (MGAH_0043): Ribonuclease HIII [K03471; EC 3.1.26.4]
  polC (MGAH_0791): DNA polymerase III alpha subunit polC/Gram positive-type [K03763; EC 2.7.7.7]
